A KEGG organism pathway
Organism: Bacillus sp. HBCD-sjtu (Prokaryotes > Bacteria > Bacilli > Bacillus)
The steps and any description are KEGG's general ones. This genome's genes are matched to them by orthology.
Only part of this genome's gene assignments is listed here.

Reactions:
- Glycolate + Oxygen <=> Glyoxylate + Hydrogen peroxide (R00475, EC 1.1.3.15). Catalysed by glycolate dehydrogenase FAD-linked subunit: glcD (CU648_21410).
- Glycine => Ammonia. Glycine + Tetrahydrofolate + NAD+ <=> 5,10-Methylenetetrahydrofolate + Ammonia + CO2 + NADH + H+ (R01221, EC 1.4.1.27). Catalysed by dihydrolipoyl dehydrogenase: lpdA (CU648_00175), lpdA (CU648_06190), lpdA (CU648_07230); glycine cleavage system T protein (aminomethyltransferase): gcvT (CU648_07565); glycine cleavage system H protein: gcvH (CU648_11740).
- Glycolate => Glyoxylate. Glycolate + Acceptor <=> Glyoxylate + Reduced acceptor (R00476, EC 1.1.99.14). Catalysed by glycolate dehydrogenase FAD-linked subunit: glcD.
- L-Glutamate => L-Glutamine. ATP + L-Glutamate + Ammonia <=> ADP + Orthophosphate + L-Glutamine (R00253, EC 6.3.1.2). Catalysed by glutamine synthetase: glnA (CU648_04790).

Name of this pathway: Glyoxylate and dicarboxylate metabolism - Bacillus sp. HBCD-sjtu
KEGG pathway bahb00630
Class: Metabolism > Carbohydrate metabolism
